Naphthalene degradation in Bacillus selenitireducens (strain ATCC 700615 / DSM 15326 / MLS10)
Subsystem of Path2Models BMID000000140534, a genome-scale metabolic model of Bacillus selenitireducens (strain ATCC 700615 / DSM 15326 / MLS10). It holds 2 reactions and 1 gene.
The model assigns no subsystems; reactions are grouped by the KEGG pathway of their KEGG reaction, so a group may be only a fragment of its pathway. Arrows are two-way because the pipeline did not curate directions.

reaction | equation | compartment | EC | gene rule | PMID
1-hydroxymethylnaphthalene:NAD+ oxidoreductase | H(+) + NADH(2-) + 1-naphthaldehyde ⇌ (1-naphthyl)methanol + NAD(+) | intracellular | 1.1.1.1 | Bsel_1978 | -
(2-naphthyl)methanol:NAD+ oxidoreductase | H(+) + NADH(2-) + 2-naphthaldehyde ⇌ (2-naphthyl)methanol + NAD(+) | intracellular | 1.1.1.1, 1.1.1.90 | Bsel_1978 | -